Path2Models BMID000000141185: Ascorbate and aldarate metabolism
Organism: Mycoplasma hyopneumoniae (strain J / ATCC 25934 / NCTC 10110)
6 reactions and 13 genes.
The model assigns no subsystems; reactions are grouped by the KEGG pathway of their KEGG reaction, so a group may be only a fragment of its pathway. Arrows are two-way because the pipeline did not curate directions.

reaction | equation | compartment | EC | gene rule | PMID
MNXR60472_i: R07671 | ascorbate + Protein N(pi)-phospho-L-histidine <=> Protein histidine + L-ascorbate-6-phosphate | intracellular | 2.7.1.69 | MHJ_RS01995 or MHJ_RS02000 or MHJ_RS02005 or MHJ_RS02945 or MHJ_RS02950 or MHJ_RS02955 | -
MNXR4588_i: L-ribulose-5-phosphate 4-epimerase | D-xylulose 5-phosphate(2-) <=> L-ribulose 5-phosphate(2-) | intracellular | 5.1.3.4 | MHJ_RS02320 or MetaCyc_GJ59_452_MONOMER | -
MNXR5347_i: L-ribulose-5-phosphate 3-epimerase | L-xylulose 5-phosphate(2-) <=> L-ribulose 5-phosphate(2-) | intracellular | 5.-.-.-, 5.1.3.1, 5.1.3.22 | MHJ_RS02325 or MetaCyc_GJ59_453_MONOMER | -
MNXR3177_i: 3-dehydro-L-gulonate-6-phosphate carboxy-lyase | H(+) + 3-dehydro-L-gulonate 6-phosphate <=> L-xylulose 5-phosphate(2-) + CO(2) | intracellular | 4.1.1.85 | MHJ_RS02330 or MetaCyc_GJ59_454_MONOMER | -
MNXR1722_i: 3-Dehydro-L-gulonate:NAD+ 2-oxidoreductase | H(+) + NADH(2-) + 2,3-diketogulonate <=> 3-dehydro-L-gulonate + NAD(+) | intracellular | 1.1.1.130 | - | -
MNXR165_i: ATP:3-dehydro-L-gulonate 6-phosphotransferase | H(+) + 3-dehydro-L-gulonate 6-phosphate + ADP <=> ATP + 3-dehydro-L-gulonate | intracellular | 2.7.1.53 | MetaCyc_GJ59_376_MONOMER | -